A KEGG organism pathway
Organism: Mycobacterium canettii CIPT 140070010 (Prokaryotes > Bacteria > Actinomycetota > Mycobacterium)
Genes are placed on KEGG's reference pathway by orthology. The organism may not use every step.

## Reactions
5'-Deoxy-5-fluorocytidine => Doxifluridine (JP19/INN). 5'-Deoxy-5-fluorocytidine + H2O <=> 5'-Deoxy-5-fluorouridine + Ammonia (R08221, EC 3.5.4.5). Catalysed by cytidine deaminase: cdd (BN42_41376).
Doxifluridine (JP19/INN) => Fluorouracil (JP19/USP/INN). 5'-Deoxy-5-fluorouridine + Orthophosphate <=> 5-FU + 5-Deoxyribose-1-phosphate (R08222, EC 2.4.2.4). Catalysed by thymidine phosphorylase: deoA (BN42_41375).
5-Fluorodeoxyuridine diphosphate => 5-Fluorodeoxyuridine triphosphate. ATP + 5-Fluorodeoxyuridine diphosphate <=> ADP + 5-Fluorodeoxyuridine triphosphate (R11895, EC 2.7.4.6). Catalysed by nucleoside-diphosphate kinase: ndkA (BN42_40393).
5-Fluorodeoxyuridine triphosphate => 5-Fluorodeoxyuridine monophosphate. 5-Fluorodeoxyuridine triphosphate + H2O <=> 5-Fluorodeoxyuridine monophosphate + Diphosphate (R11896, EC 3.6.1.23). Catalysed by dUTP diphosphatase: dut (BN42_40672).
5-Fluorouridine diphosphate => 5-Fluorouridine triphosphate. ATP + 5-Fluorouridine diphosphate <=> ADP + 5-Fluorouridine triphosphate (R11894, EC 2.7.4.6). Catalysed by nucleoside-diphosphate kinase: ndkA.
Fluorouracil (JP19/USP/INN) <=> Floxuridine (USP/INN). 5-FU + 2-Deoxy-D-ribose 1-phosphate <=> 5-Fluorodeoxyuridine + Orthophosphate (R08230, EC 2.4.2.4). Catalysed by thymidine phosphorylase: deoA.
6-Methylmercaptopurine => 6-Methylthiopurine 5'-monophosphate ribonucleotide. 6-Methylmercaptopurine + 5-Phospho-alpha-D-ribose 1-diphosphate <=> 6-Methylthiopurine 5'-monophosphate ribonucleotide + Diphosphate (R08238, EC 2.4.2.8). Catalysed by hypoxanthine phosphoribosyltransferase: hpt (BN42_90125).
Mercaptopurine (INN) => 6-Thioinosine-5'-monophosphate. 6-Mercaptopurine + 5-Phospho-alpha-D-ribose 1-diphosphate <=> 6-Thioinosine-5'-monophosphate + Diphosphate (R08237, EC 2.4.2.8). Catalysed by hypoxanthine phosphoribosyltransferase: hpt.
6-Thioinosine-5'-monophosphate => 6-Thioxanthine 5'-monophosphate. 6-Thioinosine-5'-monophosphate + NAD+ + H2O <=> 6-Thioxanthine 5'-monophosphate + NADH + H+ (R08240, EC 1.1.1.205). Catalysed by IMP dehydrogenase: guaB (BN42_50068), guaB (BN42_50069).
6-Thioxanthine 5'-monophosphate => 6-Thioguanosine monophosphate. 6-Thioxanthine 5'-monophosphate + ATP + L-Glutamine + H2O <=> 6-Thioguanosine monophosphate + AMP + Diphosphate + L-Glutamate (R08244, EC 6.3.5.2). Catalysed by GMP synthase (glutamine-hydrolysing): guaA (BN42_50054).
6-Mercaptopurine ribonucleoside triphosphate => 6-Thioinosine-5'-monophosphate. 6-Mercaptopurine ribonucleoside triphosphate + H2O <=> 6-Thioinosine-5'-monophosphate + Diphosphate (R08243, EC 3.6.1.66). Catalysed by XTP/dITP diphosphohydrolase: BN42_21250.
Tioguanine (INN) => 6-Thioguanosine monophosphate. Thioguanine + 5-Phospho-alpha-D-ribose 1-diphosphate <=> 6-Thioguanosine monophosphate + Diphosphate (R08245, EC 2.4.2.8). Catalysed by hypoxanthine phosphoribosyltransferase: hpt.
Isoniazid (JP19/USP/INN) => N-Acetylisoniazid. Acetyl-CoA + Isoniazid <=> CoA + N-Acetylisoniazid (R08248, EC 2.3.1.5). Catalysed by arylamine N-acetyltransferase: nat (BN42_90063).
Acetylhydrazine => N,N'-Diacetylhydrazine. Acetyl-CoA + Acetylhydrazine <=> CoA + N,N'-Diacetylhydrazine (R08250, EC 2.3.1.5). Catalysed by arylamine N-acetyltransferase: nat.
Hydrazine => Acetylhydrazine. Acetyl-CoA + Hydrazine <=> CoA + Acetylhydrazine (R11902, EC 2.3.1.5). Catalysed by arylamine N-acetyltransferase: nat.
Isoniazid (JP19/USP/INN) => Isonicotinoyl radical. Isoniazid + Hydrogen peroxide <=> Isonicotinoyl radical + Diimine + 2 H2O (R11906, EC 1.11.1.21). Catalysed by catalase-peroxidase: katG (BN42_30200).

## Compounds on the reference map, across all species
NAD+; NADP+; R-S-Glutathione; 6-Mercaptopurine; 5-Fluorodeoxyuridine monophosphate; 6-Thioinosine-5'-monophosphate; Hydrazine; Fluoroacetate; Azathioprine; Isoniazid; Isonicotinic acid; Acetylhydrazine; N-Acetylisoniazid; Thioguanine; 5-FU; SN-38; SN38 glucuronide; 5-Fluorodeoxyuridine; Capecitabine; Tegafur; 5'-Deoxy-5-fluorouridine; Carmofur; APC; NPC; 6-Thiourate; 6-Methylmercaptopurine; 6-Methylthiopurine 5'-monophosphate ribonucleotide; 6-Mercaptopurine ribonucleoside 5'-diphosphate; 6-Mercaptopurine ribonucleoside triphosphate; 6-Thioxanthine 5'-monophosphate; 6-Thioguanosine monophosphate; 6-Methylthioguanosine monophosphate; 1-Methyl-4-nitroimidazole; N,N'-Diacetylhydrazine; Isonicotinylglycine; Isoniazid pyruvate; Isoniazid alpha-ketoglutaric acid; 5,6-Dihydro-5-fluorouracil; alpha-Fluoro-beta-ureidopropionic acid; alpha-Fluoro-beta-alanine; 5-Fluorouridine; 5-Fluorouridine monophosphate; 5'-Deoxy-5-fluorocytidine; Irinotecan; 5-Fluorouridine diphosphate; 5-Fluorouridine triphosphate; 5-Fluorodeoxyuridine diphosphate; 5-Fluorodeoxyuridine triphosphate; Isonicotinoyl radical; Hepatotoxins; Isonicotinoyl-NAD adduct; Isonicotinoyl-NADP adduct

The pathway described above: Drug metabolism - other enzymes - Mycobacterium canettii CIPT 140070010
KEGG pathway mcx00983
Class: Metabolism > Xenobiotics biodegradation and metabolism
